One subsystem of AGORA2 Enterococcus faecalis B2202, a genome-scale metabolic model of Enterococcus faecalis B2202, version 2.01: 20 reactions and 16 genes.

1. Deoxyribokinase, EC 2.7.1.15
   ATP + 2-deoxy-D-ribose → 2-deoxy-D-ribose 5-phosphate(2-) + ADP + H+  (cytosol)
   Genes: SOA_RS19090

2. 2-Deoxy-D-ribose-5-phosphate acetaldehyde-lyase, EC 4.1.2.4
   2-deoxy-D-ribose 5-phosphate(2-) ⇌ Acetaldehyde + Glyceraldehyde 3-phosphate  (cytosol)
   Genes: SOA_RS04875

3. Transketolase, EC 2.2.1.1
   alpha-D-Ribose 5-phosphate + D-xylulose 5-phosphate(2-) ⇌ Glyceraldehyde 3-phosphate + Sedoheptulose 7-phosphate  (cytosol)
   Genes: 1157384.3.1520_42.peg

4. Transketolase, EC 2.2.1.1
   D-Erythrose 4-phosphate + D-xylulose 5-phosphate(2-) ⇌ D-Fructose 6-phosphate + Glyceraldehyde 3-phosphate  (cytosol)
   Genes: 1157384.3.1520_42.peg

5. ATPSedoheptulose 7-phosphate 1-phosphotransferase, EC 2.7.1.11
   ATP + Sedoheptulose 7-phosphate → ADP + H+ + Sedoheptulose 1,7-bisphosphate  (cytosol)
   Genes: SOA_RS09860

6. Sedoheptulose 1,7-bisphosphate D-glyceraldehyde-3-phosphate-lyase, EC 4.1.2.13
   Sedoheptulose 1,7-bisphosphate ⇌ Dihydroxyacetone phosphate + D-Erythrose 4-phosphate  (cytosol)
   Genes: SOA_RS10520

7. 2-Deoxy-D-Ribose 1-Phosphate 1, 5-Phosphomutase Ec:5.4.2.7
   2-Deoxy-D-ribose 1-phosphate ⇌ 2-deoxy-D-ribose 5-phosphate(2-)  (cytosol)
   Genes: SOA_RS04915

8. glucose 6-phosphate dehydrogenase
   D-Glucose 6-phosphate + NADP+ → 6-phospho-D-glucono-1,5-lactone + H+ + NADPH  (cytosol)
   Genes: SOA_RS09655

9. 6-Phosphogluconolactonase, EC 3.1.1.31
   6-phospho-D-glucono-1,5-lactone + H2O → 6-Phospho-D-gluconate + H+  (cytosol)
   Genes: 1157384.3.1839_32.peg

10. 6-phosphogluconate dehydratase, EC 4.2.1.12
   6-Phospho-D-gluconate → 2-Dehydro-3-deoxy-D-gluconate 6-phosphate + H2O  (cytosol)

11. 2-dehydro-3-deoxy-phosphogluconate aldolase, EC 4.1.2.14
   2-Dehydro-3-deoxy-D-gluconate 6-phosphate → Glyceraldehyde 3-phosphate + Pyruvate  (cytosol)

12. Phosphogluconate Dehydrogenase, EC 1.1.1.351, 1.1.1.44
   6-Phospho-D-gluconate + NADP+ → CO2 + NADPH + D-ribulose 5-phosphate(2-)  (cytosol)
   Genes: 1157384.3.1010_18.peg or 1157384.3.2978_18.peg

13. Ribulose 5-Phosphate 3-Epimerase, EC 5.1.3.1
   D-ribulose 5-phosphate(2-) ⇌ D-xylulose 5-phosphate(2-)  (cytosol)
   Genes: SOA_RS19835

14. Ribose-5-Phosphate Isomerase, EC 5.3.1.6
   alpha-D-Ribose 5-phosphate ⇌ D-ribulose 5-phosphate(2-)  (cytosol)
   Genes: SOA_RS04965

15. Glucose dehydrogenase (ubiquinone-8 as acceptor)
   D-glucose [extracellular space] + H2O [extracellular space] + Ubiquinone-8 [cytosol] → D-gluconate [extracellular space] + H+ [extracellular space] + Ubiquinol-8 [cytosol]

16. gluconokinase, EC 2.7.1.12
   ATP + D-gluconate → 6-Phospho-D-gluconate + ADP + H+  (cytosol)
   Genes: SOA_RS20355

17. Phosphopentomutase, EC 5.4.2.-, 5.4.2.2, 5.4.2.7
   alpha-D-Ribose 1-phosphate ⇌ alpha-D-Ribose 5-phosphate  (cytosol)
   Genes: SOA_RS04915

18. Phosphoribosylpyrophosphate Synthetase, EC 2.7.6.1
   ATP + alpha-D-Ribose 5-phosphate ⇌ AMP + H+ + 5-Phospho-alpha-D-ribose 1-diphosphate  (cytosol)
   Genes: SOA_RS14845 or SOA_RS20030

19. Ribokinase, EC 2.7.1.15
   ATP + D-ribose → ADP + H+ + alpha-D-Ribose 5-phosphate  (cytosol)
   Genes: SOA_RS19090

20. Xylulokinase, EC 2.7.1.17
   ATP + D-xylulose → ADP + H+ + D-xylulose 5-phosphate(2-)  (cytosol)
   Genes: SOA_RS07525

Genes: SOA_RS19090, SOA_RS04875, SOA_RS10520, SOA_RS09655, 1157384.3.1010_18.peg, 1157384.3.2978_18.peg, SOA_RS20355, SOA_RS09860, 1157384.3.1839_32.peg, SOA_RS04915, SOA_RS14845, SOA_RS20030, SOA_RS19835, SOA_RS04965, 1157384.3.1520_42.peg, SOA_RS07525

Subsystem: Pentose phosphate pathway